A KEGG organism pathway
Organism: Pseudoxanthomonas suwonensis J1 (Prokaryotes > Bacteria > other Gammaproteobacteria > Pseudoxanthomonas)
Genes are placed on KEGG's reference pathway by orthology. The organism may not use every step.

## Genes
secY (WQ53_03655): preprotein translocase subunit SecY [K03076]
WQ53_03820: preprotein translocase subunit SecE [K03073]
WQ53_14110: preprotein translocase subunit SecG [K03075]
secD (WQ53_13965): preprotein translocase subunit SecD [K03072]
WQ53_13970: preprotein translocase subunit SecF [K03074]
WQ53_13960: preprotein translocase subunit YajC [K03210]
WQ53_08095: insertase [K03217]
secA (WQ53_11555): preprotein translocase subunit SecA [K03070; EC 7.4.2.8]
WQ53_07350: preprotein translocase subunit SecB [K03071]
WQ53_13135: signal recognition particle [K03106; EC 3.6.5.4]
WQ53_13855: cell division protein FtsY [K03110]
tatA (WQ53_08755): preprotein translocase subunit SecA [K03116]
WQ53_08750: hypothetical protein [K03117]
WQ53_08745: preprotein translocase subunit TatC [K03118]
WQ53_07215: signal peptidase I [K03100; EC 3.4.21.89]
WQ53_01915: signal peptidase [K03100; EC 3.4.21.89]
WQ53_13090: peptidase A8 [K03101; EC 3.4.23.36]

This pathway is Protein export - Pseudoxanthomonas suwonensis J1.
KEGG pathway psuw03060
Class: Genetic Information Processing > Folding, sorting and degradation
